Cell wall biosynthesis in Phascolarctobacterium succinatutens YIT 12067
Subsystem of Phascolarctobacterium succinatutens YIT 12067 (petemeng/metagenomics-best-practices), a genome-scale metabolic model of Phascolarctobacterium succinatutens YIT 12067. It holds 12 reactions and 5 genes.
The model file names no subsystems; reactions are grouped by the subsystem or pathway that their identifiers have in BiGG, VMH, KEGG or MetaCyc, so a group may be only a fragment of its pathway.

1. Hexadecanoyl(palmitoyl)-glycerol-3-phosphate O-acyltransferase
   Glycerol 3-phosphate + fa6coa,Iso-C16:0 CoA Isohexadecanoyl-CoA <=> 1-hexadecanoyl-sn-glycerol 3-phosphate + Coenzyme A  (cytosol)
   Genes: 626939.3.peg.1275 and 626939.3.peg.1829

2. Peptidoglycan subunit synthesis
   Peptidoglycan polymer (n-1 subunits) + proton + Undecaprenyl-diphospho-N-acetylmuramoyl-(N-acetylglucosamine)-L-ala-D-glu-meso-2,6-diaminopimeloyl-D-ala-D-ala => Peptidoglycan polymer (n subunits) + Carbon dioxide + Undecaprenyl diphosphate  (cytosol)
   Genes: 626939.3.peg.1490 or 626939.3.peg.607

3. Tetradecanoyl-CoA(myristoyl)-glycerol-3-phosphate O-acyltransferase
   Glycerol 3-phosphate + Tetradecanoyl-CoA (n-C14:0CoA) <=> 1-tetradecanoyl-sn-glycerol 3-phosphate + Coenzyme A  (cytosol)
   Genes: 626939.3.peg.1275 and 626939.3.peg.1829

4. myristoyl-lipoteichoic acid synthesis (n=24), linked, N-acetylglucosamine substituted, EC 2.7.8.-
   Myristoyllipoteichoic acid (n=24), linked, unsubstituted + 24 UDP-N-acetyl-alpha-D-glucosamine(2-) <=> 24 proton + Myristoyllipoteichoic acid (n=24), linked, N-acetyl-D-glucosamine + 24 UDP  (cytosol)
   Genes: 626939.3.peg.500

5. palmitoyl-lipoteichoic acid synthesis (n=24), linked, N-acetylglucosamine substituted, EC 2.7.8.-
   Palmitoyllipoteichoic acid (n=24), linked, unsubstituted + 24 UDP-N-acetyl-alpha-D-glucosamine(2-) <=> 24 proton + Palmitoyllipoteichoic acid (n=24), linked, N-acetyl-D-glucosamine + 24 UDP  (cytosol)
   Genes: 626939.3.peg.500

6. stearoyl-lipoteichoic acid synthesis (n=24), linked, N-acetylglucosamine substituted, EC 2.7.8.-
   Stearoyllipoteichoic acid (n=24), linked, unsubstituted + 24 UDP-N-acetyl-alpha-D-glucosamine(2-) <=> 24 proton + Stearoyllipoteichoic acid (n=24), linked, N-acetyl-D-glucosamine + 24 UDP  (cytosol)
   Genes: 626939.3.peg.500

7. anteisopentadecanoyl-lipoteichoic acid synthesis (n=24), linked, N-acetylglucosamine substituted, EC 2.7.8.-
   Anteisopentadecanoyllipoteichoic acid (n=24), linked, unsubstituted + 24 UDP-N-acetyl-alpha-D-glucosamine(2-) <=> Anteisopentadecanoyllipoteichoic acid (n=24), linked, N-acetyl-D-glucosamine + 24 proton + 24 UDP  (cytosol)
   Genes: 626939.3.peg.500

8. anteisoheptadecanoyl-lipoteichoic acid synthesis (n=24), linked, N-acetylglucosamine substituted, EC 2.7.8.-
   Anteisoheptadecanoyllipoteichoic acid (n=24), linked, unsubstituted + 24 UDP-N-acetyl-alpha-D-glucosamine(2-) <=> Anteisoheptadecanoyllipoteichoic acid (n=24), linked, N-acetyl-D-glucosamine + 24 proton + 24 UDP  (cytosol)
   Genes: 626939.3.peg.500

9. isotetradecanoyl-lipoteichoic acid synthesis (n=24), linked, N-acetylglucosamine substituted, EC 2.7.8.-
   Isotetradecanoyllipoteichoic acid (n=24), linked, unsubstituted + 24 UDP-N-acetyl-alpha-D-glucosamine(2-) <=> 24 proton + Isotetradecanoyllipoteichoic acid (n=24), linked, N-acetyl-D-glucosamine + 24 UDP  (cytosol)
   Genes: 626939.3.peg.500

10. isopentadecanoyl-lipoteichoic acid synthesis (n=24), linked, N-acetylglucosamine substituted, EC 2.7.8.-
   Isopentadecanoyllipoteichoic acid (n=24), linked, unsubstituted + 24 UDP-N-acetyl-alpha-D-glucosamine(2-) <=> 24 proton + Isopentadecanoyllipoteichoic acid (n=24), linked, N-acetyl-D-glucosamine + 24 UDP  (cytosol)
   Genes: 626939.3.peg.500

11. isohexadecanoyl-lipoteichoic acid synthesis (n=24), linked, N-acetylglucosamine substituted, EC 2.7.8.-
   Isohexadecanoyllipoteichoic acid (n=24), linked, unsubstituted + 24 UDP-N-acetyl-alpha-D-glucosamine(2-) <=> 24 proton + Isohexadecanoyllipoteichoic acid (n=24), linked, N-acetyl-D-glucosamine + 24 UDP  (cytosol)
   Genes: 626939.3.peg.500

12. isoheptadecanoyl-lipoteichoic acid synthesis (n=24), linked, N-acetylglucosamine substituted, EC 2.7.8.-
   Isoheptadecanoyllipoteichoic acid (n=24), linked, unsubstituted + 24 UDP-N-acetyl-alpha-D-glucosamine(2-) <=> 24 proton + Isoheptadecanoyllipoteichoic acid (n=24), linked, N-acetyl-D-glucosamine + 24 UDP  (cytosol)
   Genes: 626939.3.peg.500

Genes: 626939.3.peg.1275, 626939.3.peg.1829, 626939.3.peg.1490, 626939.3.peg.607, 626939.3.peg.500